N-glycan degradation in Streptococcus mutans N66
Subsystem of AGORA2 Streptococcus mutans N66, a genome-scale metabolic model of Streptococcus mutans N66, version 2.01. It holds 4 reactions and 2 genes.

1. CMP-N-acetylneuraminate:alpha-N-acetylneuraminyl-2,3-beta-D-galactoside alpha-2,8-N-acetylneuraminyltransferase (ANANBGANANT)
   CMP-N-acetyl-beta-neuraminate(2-) + alpha-N-acetylneuraminosyl-(2->3)-beta-D-galactosyl-(1->4)-beta-D-glucosylceramide(1-) <=> CMP + GD3 + H+  (cytosol)
   Genes: SMU76_RS00335

2. CMP-N-acetylneuraminate:alpha-N-acetylneuraminyl-2,3-beta-D-galactoside alpha-2,8-N-acetylneuraminyltransferase (ANANGAANT)
   alpha-N-Acetylneuraminyl-2,3-beta-D-galactosyl-R + CMP-N-acetyl-beta-neuraminate(2-) <=> alpha-N-Acetylneuraminyl-2,8-alpha-N-acetylneuraminyl-2,3-beta-D- galactosyl-R + CMP + H+  (cytosol)
   Genes: SMU76_RS00335

3. Acylneuraminyl hydrolase (ANH)
   N-acetylneuraminate + GT1b <=> GQ1 + H2O  (cytosol)
   Genes: SMU76_RS09490

4. Acylneuraminyl hydrolase (ANMNLH)
   N-acetylneuraminate + D-galactosyl-N-acylsphingosine + H+ <=> N-Acetylneuraminyl-Galactosylceramide + H2O  (cytosol)
   Genes: SMU76_RS09490

Genes: SMU76_RS00335, SMU76_RS09490